Vitamins and Cofactor Biosynthesis in an organism or community that the file does not name
Subsystem of SRR9206252.asm1 (Gibbons-Lab/2021_microbiome_course_data), a genome-scale metabolic model of an organism or community that the file does not name. It holds 4 reactions and 2 genes.
The model file names no subsystems; reactions are grouped by the subsystem or pathway that their identifiers have in BiGG, VMH, KEGG or MetaCyc, so a group may be only a fragment of its pathway.

reaction | equation | compartment | EC | gene rule | PMID
Hydroxymethylpyrimidine kinase (CTP) | 4-Amino-5-hydroxymethyl-2-methylpyrimidine + CTP → 4-Amino-2-methyl-5-phosphomethylpyrimidine + CDP + H+ | cytosol | - | k141_69_5 | -
Hydroxymethylpyrimidine kinase (UTP) | 4-Amino-5-hydroxymethyl-2-methylpyrimidine + UTP → 4-Amino-2-methyl-5-phosphomethylpyrimidine + H+ + UDP | cytosol | - | k141_69_5 | -
Hydroxymethylpyrimidine kinase (GTP) | 4-Amino-5-hydroxymethyl-2-methylpyrimidine + GTP → 4-Amino-2-methyl-5-phosphomethylpyrimidine + GDP + H+ | cytosol | - | k141_69_5 | -
Phosphopantothenate-cysteine ligase | D-4'-Phosphopantothenate + CTP + L-Cysteine → N-((R)-4-Phosphopantothenoyl)-L-cysteine + CDP + H+ + Phosphate | cytosol | 6.3.2.5 | k141_83_21 | -